A KEGG organism pathway
Organism: Agrobacterium tumefaciens S33 (Prokaryotes > Bacteria > Alphaproteobacteria > Agrobacterium)
Projected from a reference pathway through KEGG orthologs, so not all of it need apply to this organism.

Reaction sequence 1
1. ADP => dADP. dADP + Thioredoxin disulfide + H2O <=> Thioredoxin + ADP (R02017, EC 1.17.4.1). Catalysed by ribonucleoside-diphosphate reductase alpha chain: AWN88_13595, AWN88_19380, AWN88_19980; ribonucleoside-diphosphate reductase beta chain: AWN88_19385, AWN88_19985.
2. dADP <=> dATP. ATP + dADP <=> ADP + dATP (R01137, EC 2.7.4.6). Catalysed by nucleoside-diphosphate kinase: ndk (AWN88_25185).
3. New starting compound: GDP => dGDP. dGDP + Thioredoxin disulfide + H2O <=> GDP + Thioredoxin (R02019, EC 1.17.4.1). Catalysed by ribonucleoside-diphosphate reductase alpha chain: AWN88_13595, AWN88_19380, AWN88_19980; ribonucleoside-diphosphate reductase beta chain: AWN88_19385, AWN88_19985.
4. dGDP <=> dGTP. ATP + dGDP <=> ADP + dGTP (R01857, EC 2.7.4.6). Catalysed by nucleoside-diphosphate kinase: ndk.
5. New starting compound: CDP => dCDP. dCDP + Thioredoxin disulfide + H2O <=> Thioredoxin + CDP (R02024, EC 1.17.4.1). Catalysed by ribonucleoside-diphosphate reductase alpha chain: AWN88_13595, AWN88_19380, AWN88_19980; ribonucleoside-diphosphate reductase beta chain: AWN88_19385, AWN88_19985.
6. dCDP <=> dCTP. ATP + dCDP <=> ADP + dCTP (R02326, EC 2.7.4.6). Catalysed by nucleoside-diphosphate kinase: ndk.
7. New starting compound: UDP <=> dUDP. dUDP + Thioredoxin disulfide + H2O <=> Thioredoxin + UDP (R02018, EC 1.17.4.1). Catalysed by ribonucleoside-diphosphate reductase alpha chain: AWN88_13595, AWN88_19380, AWN88_19980; ribonucleoside-diphosphate reductase beta chain: AWN88_19385, AWN88_19985.
8. dUDP <=> dUTP. ATP + dUDP <=> ADP + dUTP (R02331, EC 2.7.4.6). Catalysed by nucleoside-diphosphate kinase: ndk.

Reaction sequence 2
1. UDP <=> dUDP. Reaction R02018 (AWN88_13595, AWN88_19380, AWN88_19980, AWN88_19385, AWN88_19985), as in step 7 of reaction sequence 1.
2. dUDP <=> dUTP. Reaction R02331 (ndk), as in step 8 of reaction sequence 1.
3. dUTP => dUMP. dUTP + H2O <=> dUMP + Diphosphate (R02100, EC 3.6.1.23). Catalysed by dUTP diphosphatase: AWN88_21120.
4. dUMP => dTMP. dUMP + 5,10-Methylenetetrahydrofolate <=> Dihydrofolate + dTMP (R02101, EC 2.1.1.45). Catalysed by thymidylate synthase: AWN88_15265.
5. dTMP => dTDP. ATP + dTMP <=> ADP + dTDP (R02094, EC 2.7.4.9). Catalysed by dTMP kinase: AWN88_12570.
6. dTDP <=> dTTP. ATP + dTDP <=> ADP + dTTP (R02093, EC 2.7.4.6). Catalysed by nucleoside-diphosphate kinase: ndk.

Reaction sequence 3
1. IMP => Xanthosine 5'-phosphate. IMP + NAD+ + H2O <=> Xanthosine 5'-phosphate + NADH + H+ (R01130, EC 1.1.1.205). Catalysed by IMP dehydrogenase: AWN88_22750.
2. Xanthosine 5'-phosphate => GMP. ATP + Xanthosine 5'-phosphate + Ammonia <=> AMP + Diphosphate + GMP (R01230, EC 6.3.5.2). Catalysed by GMP synthase (glutamine-hydrolysing): AWN88_18160, guaA (AWN88_20960). Alternatively: ATP + Xanthosine 5'-phosphate + L-Glutamine + H2O <=> AMP + Diphosphate + GMP + L-Glutamate (R01231, EC 6.3.5.2). Catalysed by GMP synthase (glutamine-hydrolysing): AWN88_18160, guaA.
3. GMP <=> GDP. ATP + GMP <=> ADP + GDP (R00332, EC 2.7.4.8). Catalysed by guanylate kinase: AWN88_25080.
4. GDP <=> GTP. ATP + GDP <=> ADP + GTP (R00330, EC 2.7.4.6). Catalysed by nucleoside-diphosphate kinase: ndk.

Reaction sequence 4
1. UMP <=> UDP. ATP + UMP <=> ADP + UDP (R00158, EC 2.7.4.22). Catalysed by uridylate kinase: pyrH (AWN88_12190).
2. UDP <=> UTP. ATP + UDP <=> ADP + UTP (R00156, EC 2.7.4.6). Catalysed by nucleoside-diphosphate kinase: ndk.
3. UTP => CTP. ATP + UTP + Ammonia <=> ADP + Orthophosphate + CTP (R00571, EC 6.3.4.2). Catalysed by CTP synthase: AWN88_13105. Alternatively: ATP + UTP + L-Glutamine + H2O <=> ADP + Orthophosphate + CTP + L-Glutamate (R00573, EC 6.3.4.2). Catalysed by CTP synthase: AWN88_13105.
4. CTP <=> CDP. ATP + CDP <=> ADP + CTP (R00570, EC 2.7.4.6). Catalysed by nucleoside-diphosphate kinase: ndk.

Reaction sequence 5 (genes listed for only part of it)
1. AMP => IMP. Reaction R00181. No gene is listed for this step.
2. IMP => Inosine. IMP + H2O <=> Inosine + Orthophosphate (R01126, EC 3.1.3.5). Catalysed by 5'/3'-nucleotidase: AWN88_13470; 5'-nucleotidase / UDP-sugar diphosphatase: AWN88_07895.
3. From the substrate of step 1: AMP => Adenosine. AMP + H2O <=> Adenosine + Orthophosphate (R00183, EC 3.1.3.5). Catalysed by 5'/3'-nucleotidase: AWN88_13470; 5'-nucleotidase / UDP-sugar diphosphatase: AWN88_07895.
4. Adenosine => Inosine. Adenosine + H2O <=> Inosine + Ammonia (R01560, EC 3.5.4.4). Catalysed by adenosine deaminase: AWN88_20290; purine-nucleoside/S-methyl-5'-thioadenosine phosphorylase / adenosine deaminase: AWN88_16005.
5. Inosine <=> Hypoxanthine. Inosine + Orthophosphate <=> Hypoxanthine + alpha-D-Ribose 1-phosphate (R01863, EC 2.4.2.1). Catalysed by purine-nucleoside phosphorylase: AWN88_20265; purine-nucleoside/S-methyl-5'-thioadenosine phosphorylase / adenosine deaminase: AWN88_16005.
6. Hypoxanthine => Xanthine. Hypoxanthine + NAD+ + H2O <=> Xanthine + NADH + H+ (R01768, EC 1.17.1.4). Catalysed by xanthine dehydrogenase YagR molybdenum-binding subunit: AWN88_06850, AWN88_07485; xanthine dehydrogenase YagS FAD-binding subunit: AWN88_06845, AWN88_07490; xanthine dehydrogenase small subunit: AWN88_16485; xanthine dehydrogenase large subunit: AWN88_16490; xanthine dehydrogenase YagT iron-sulfur-binding subunit: AWN88_06840, AWN88_07495.
7. Xanthine => Urate. Xanthine + NAD+ + H2O <=> Urate + NADH + H+ (R02103, EC 1.17.1.4). Catalysed by xanthine dehydrogenase YagR molybdenum-binding subunit: AWN88_06850, AWN88_07485; xanthine dehydrogenase YagS FAD-binding subunit: AWN88_06845, AWN88_07490; xanthine dehydrogenase small subunit: AWN88_16485; xanthine dehydrogenase large subunit: AWN88_16490; xanthine dehydrogenase YagT iron-sulfur-binding subunit: AWN88_06840, AWN88_07495.

Reaction sequence 6
1. IMP => N6-(1,2-Dicarboxyethyl)-AMP. GTP + IMP + L-Aspartate <=> GDP + Orthophosphate + N6-(1,2-Dicarboxyethyl)-AMP (R01135, EC 6.3.4.4). Catalysed by adenylosuccinate synthase: AWN88_17105.
2. N6-(1,2-Dicarboxyethyl)-AMP => AMP. N6-(1,2-Dicarboxyethyl)-AMP <=> Fumarate + AMP (R01083, EC 4.3.2.2). Catalysed by adenylosuccinate lyase: AWN88_14430.
3. AMP <=> ADP. ATP + AMP <=> 2 ADP (R00127, EC 2.7.4.3). Catalysed by adenylate kinase: AWN88_00260, AWN88_14775.
4. ADP <=> ATP. ATP + NDP <=> ADP + Nucleoside triphosphate (R00331, EC 2.7.4.6). Catalysed by nucleoside-diphosphate kinase: ndk.

Reaction sequence 7
1. GMP => Guanosine. GMP + H2O <=> Guanosine + Orthophosphate (R01227, EC 3.1.3.5). Catalysed by 5'/3'-nucleotidase: AWN88_13470; 5'-nucleotidase / UDP-sugar diphosphatase: AWN88_07895.
2. Guanosine <=> Guanine. Guanosine + Orthophosphate <=> Guanine + alpha-D-Ribose 1-phosphate (R02147, EC 2.4.2.1). Catalysed by purine-nucleoside phosphorylase: AWN88_20265; purine-nucleoside/S-methyl-5'-thioadenosine phosphorylase / adenosine deaminase: AWN88_16005.
3. Guanine => Xanthine. Guanine + H2O <=> Xanthine + Ammonia (R01676, EC 3.5.4.3). Catalysed by guanine deaminase: AWN88_16515.
4. Xanthine => Urate. Reaction R02103 (AWN88_06850, AWN88_07485, AWN88_06845, AWN88_07490, AWN88_16485, AWN88_16490, AWN88_06840, AWN88_07495), as in step 7 of reaction sequence 5.

Further reactions
* AMP => Adenine. AMP + H2O <=> Adenine + D-Ribose 5-phosphate (R00182, EC 3.2.2.4). Catalysed by AMP nucleosidase: AWN88_24640.
* Adenine <=> AMP. AMP + Diphosphate <=> Adenine + 5-Phospho-alpha-D-ribose 1-diphosphate (R00190, EC 2.4.2.7). Catalysed by adenine phosphoribosyltransferase: AWN88_16110.
* Adenine => Hypoxanthine. Adenine + H2O <=> Hypoxanthine + Ammonia (R01244, EC 3.5.4.2). Catalysed by adenine deaminase: AWN88_09810, AWN88_16405.
* Hypoxanthine => IMP. IMP + Diphosphate <=> Hypoxanthine + 5-Phospho-alpha-D-ribose 1-diphosphate (R01132, EC 2.4.2.8). Catalysed by hypoxanthine phosphoribosyltransferase: AWN88_08450.
* dGTP => Deoxyguanosine. dGTP + H2O <=> Deoxyguanosine + Triphosphate (R01856, EC 3.1.5.1). Catalysed by dGTPase: AWN88_13520.
* dGMP => Deoxyguanosine. dGMP + H2O <=> Deoxyguanosine + Orthophosphate (R01968, EC 3.1.3.5, 3.1.3.89). Catalysed by 5'/3'-nucleotidase: AWN88_13470; 5'-nucleotidase: AWN88_24850; 5'-nucleotidase / UDP-sugar diphosphatase: AWN88_07895.
* Deoxyguanosine <=> Guanine. Deoxyguanosine + Orthophosphate <=> Guanine + 2-Deoxy-D-ribose 1-phosphate (R01969, EC 2.4.2.1). Catalysed by purine-nucleoside phosphorylase: AWN88_20265.
* Guanine => GMP. GMP + Diphosphate <=> Guanine + 5-Phospho-alpha-D-ribose 1-diphosphate (R01229, EC 2.4.2.22, 2.4.2.8). Catalysed by hypoxanthine phosphoribosyltransferase: AWN88_08450; xanthine phosphoribosyltransferase: AWN88_13590.
* dGMP <=> dGDP. ATP + dGMP <=> ADP + dGDP (R02090, EC 2.7.4.8). Catalysed by guanylate kinase: AWN88_25080.
* Cytosine => Uracil. Cytosine + H2O <=> Uracil + Ammonia (R00974, EC 3.5.4.1). Catalysed by cytosine/creatinine deaminase: AWN88_04345.
* Uracil => UMP. UMP + Diphosphate <=> Uracil + 5-Phospho-alpha-D-ribose 1-diphosphate (R00966, EC 2.4.2.9). Catalysed by uracil phosphoribosyltransferase: AWN88_20285.
* UMP => Uridine. UMP + H2O <=> Uridine + Orthophosphate (R00963, EC 3.1.3.5). Catalysed by 5'/3'-nucleotidase: AWN88_13470; 5'-nucleotidase / UDP-sugar diphosphatase: AWN88_07895.
* CMP => Cytidine. CMP + H2O <=> Cytidine + Orthophosphate (R00511, EC 3.1.3.5). Catalysed by 5'/3'-nucleotidase: AWN88_13470; 5'-nucleotidase / UDP-sugar diphosphatase: AWN88_07895.
* CMP <=> CDP. ATP + CMP <=> ADP + CDP (R00512, EC 2.7.4.25). Catalysed by CMP/dCMP kinase: AWN88_05330.
* Cytidine => Uridine. Cytidine + H2O <=> Uridine + Ammonia (R01878, EC 3.5.4.5). Catalysed by cytidine deaminase: AWN88_20260.
* dUMP => dUDP. ATP + dUMP <=> ADP + dUDP (R02098, EC 2.7.4.9). Catalysed by dTMP kinase: AWN88_12570.
* dUMP => Deoxyuridine. dUMP + H2O <=> Deoxyuridine + Orthophosphate (R02102, EC 3.1.3.5, 3.1.3.89). Catalysed by 5'/3'-nucleotidase: AWN88_13470; 5'-nucleotidase: AWN88_24850; 5'-nucleotidase / UDP-sugar diphosphatase: AWN88_07895.
* Deoxyuridine => dUMP. ATP + Deoxyuridine <=> ADP + dUMP (R02099, EC 2.7.1.21). Catalysed by thymidine kinase: AWN88_16355.
* dCMP => Deoxycytidine. dCMP + H2O <=> Deoxycytidine + Orthophosphate (R01664, EC 3.1.3.5, 3.1.3.89). Catalysed by 5'/3'-nucleotidase: AWN88_13470; 5'-nucleotidase: AWN88_24850; 5'-nucleotidase / UDP-sugar diphosphatase: AWN88_07895.
* dCMP <=> dCDP. ATP + dCMP <=> ADP + dCDP (R01665, EC 2.7.4.25). Catalysed by CMP/dCMP kinase: AWN88_05330.
* Deoxycytidine => Deoxyuridine. Deoxycytidine + H2O <=> Deoxyuridine + Ammonia (R02485, EC 3.5.4.5). Catalysed by cytidine deaminase: AWN88_20260.
* dCTP => dUTP. dCTP + H2O <=> dUTP + Ammonia (R02325, EC 3.5.4.13). Catalysed by dCTP deaminase: AWN88_21740.
* dTMP => Thymidine. dTMP + H2O <=> Thymidine + Orthophosphate (R01569, EC 3.1.3.5, 3.1.3.89). Catalysed by 5'/3'-nucleotidase: AWN88_13470; 5'-nucleotidase: AWN88_24850; 5'-nucleotidase / UDP-sugar diphosphatase: AWN88_07895.
* Thymidine => dTMP. ATP + Thymidine <=> ADP + dTMP (R01567, EC 2.7.1.21). Catalysed by thymidine kinase: AWN88_16355.
* Thymidine <=> Thymine. Thymidine + Orthophosphate <=> Thymine + 2-Deoxy-D-ribose 1-phosphate (R01570, EC 2.4.2.4). Catalysed by thymidine phosphorylase: AWN88_20275.
* dTTP => dTMP. dTTP + H2O <=> dTMP + Diphosphate (R11323, EC 3.6.1.9, 3.6.1.-). Catalysed by nucleoside triphosphate diphosphatase: AWN88_12755; nucleoside triphosphate pyrophosphatase: AWN88_19040, AWN88_22030.
* Adenosine <=> Adenine. Adenosine + Orthophosphate <=> Adenine + alpha-D-Ribose 1-phosphate (R01561, EC 2.4.2.1). Catalysed by purine-nucleoside phosphorylase: AWN88_20265; purine-nucleoside/S-methyl-5'-thioadenosine phosphorylase / adenosine deaminase: AWN88_16005.
* Xanthine => Xanthosine 5'-phosphate. Xanthosine 5'-phosphate + Diphosphate <=> Xanthine + 5-Phospho-alpha-D-ribose 1-diphosphate (R02142, EC 2.4.2.22, 2.4.2.8). Catalysed by hypoxanthine phosphoribosyltransferase: AWN88_08450; xanthine phosphoribosyltransferase: AWN88_13590.
* Xanthosine 5'-phosphate => Xanthosine. Xanthosine 5'-phosphate + H2O <=> Xanthosine + Orthophosphate (R02719, EC 3.1.3.5). Catalysed by 5'/3'-nucleotidase: AWN88_13470; 5'-nucleotidase / UDP-sugar diphosphatase: AWN88_07895.
* Xanthosine <=> Xanthine. Xanthosine + Orthophosphate <=> Xanthine + alpha-D-Ribose 1-phosphate (R02297, EC 2.4.2.1). Catalysed by purine-nucleoside phosphorylase: AWN88_20265.
* ATP => AMP. ATP + H2O <=> AMP + Diphosphate (R00087, EC 3.6.1.9). Catalysed by nucleoside triphosphate diphosphatase: AWN88_12755.
* GTP => GMP. GTP + H2O <=> GMP + Diphosphate (R00426, EC 3.6.1.9). Catalysed by nucleoside triphosphate diphosphatase: AWN88_12755.
* UTP => UMP. UTP + H2O <=> UMP + Diphosphate (R00662, EC 3.6.1.9, 3.6.1.-). Catalysed by nucleoside triphosphate diphosphatase: AWN88_12755; nucleoside triphosphate pyrophosphatase: AWN88_19040, AWN88_22030.
* CTP => CMP. CTP + H2O <=> CMP + Diphosphate (R00515, EC 3.6.1.9, 3.6.1.-). Catalysed by nucleoside triphosphate diphosphatase: AWN88_12755; nucleoside triphosphate pyrophosphatase: AWN88_19040, AWN88_22030.
* XTP => Xanthosine 5'-phosphate. XTP + H2O <=> Xanthosine 5'-phosphate + Diphosphate (R02720, EC 3.6.1.66). Catalysed by XTP/dITP diphosphohydrolase: AWN88_21180.
* dIDP <=> dITP. ATP + dIDP <=> ADP + dITP (R03530, EC 2.7.4.6). Catalysed by nucleoside-diphosphate kinase: ndk.
* dITP => 2'-Deoxyinosine 5'-phosphate. dITP + H2O <=> 2'-Deoxyinosine 5'-phosphate + Diphosphate (R03531, EC 3.6.1.66). Catalysed by XTP/dITP diphosphohydrolase: AWN88_21180.
* 2'-Deoxyinosine 5'-phosphate => Deoxyinosine. 2'-Deoxyinosine 5'-phosphate + H2O <=> Deoxyinosine + Orthophosphate (R12958, EC 3.1.3.5, 3.1.3.89). Catalysed by 5'/3'-nucleotidase: AWN88_13470; 5'-nucleotidase: AWN88_24850; 5'-nucleotidase / UDP-sugar diphosphatase: AWN88_07895.
* Deoxyinosine <=> Hypoxanthine. Deoxyinosine + Orthophosphate <=> Hypoxanthine + 2-Deoxy-D-ribose 1-phosphate (R02748, EC 2.4.2.1). Catalysed by purine-nucleoside phosphorylase: AWN88_20265.
* IDP <=> ITP. ATP + IDP <=> ADP + ITP (R00722, EC 2.7.4.6). Catalysed by nucleoside-diphosphate kinase: ndk.
* dAMP <=> dADP. ATP + dAMP <=> ADP + dADP (R01547, EC 2.7.4.3). Catalysed by adenylate kinase: AWN88_00260, AWN88_14775.
* dAMP => Deoxyadenosine. dAMP + H2O <=> Deoxyadenosine + Orthophosphate (R02088, EC 3.1.3.5, 3.1.3.89). Catalysed by 5'/3'-nucleotidase: AWN88_13470; 5'-nucleotidase: AWN88_24850; 5'-nucleotidase / UDP-sugar diphosphatase: AWN88_07895.
* Deoxyadenosine => Deoxyinosine. Deoxyadenosine + H2O <=> Deoxyinosine + Ammonia (R02556, EC 3.5.4.4). Catalysed by adenosine deaminase: AWN88_20290.
* Deoxyadenosine <=> Adenine. Deoxyadenosine + Orthophosphate <=> Adenine + 2-Deoxy-D-ribose 1-phosphate (R02557, EC 2.4.2.1). Catalysed by purine-nucleoside phosphorylase: AWN88_20265.

Name of this pathway: Nucleotide metabolism - Agrobacterium tumefaciens S33
KEGG pathway ata01232
Class: Pathway map

Modules complete in this genome
* Adenine ribonucleotide biosynthesis, IMP => ADP,ATP (M00049)
* Guanine ribonucleotide biosynthesis, IMP => GDP,GTP (M00050)
* Pyrimidine ribonucleotide biosynthesis, UMP => UDP/UTP,CDP/CTP (M00052)
* Deoxyribonucleotide biosynthesis, ADP/GDP/CDP/UDP => dATP/dGTP/dCTP/dUTP (M00053)
* Pyrimidine deoxyribonucleotide biosynthesis, UDP => dTTP (M00938)
* Guanine ribonucleotide degradation, GMP => Urate (M00959)
* Adenine ribonucleotide degradation, AMP => Urate (M00958)
